One subsystem of filtered-Reactions.tbl (DriesClose/Validation-PaRMMoSaHN), a genome-scale metabolic model of an organism or community that the file does not name: 15 reactions and 14 genes.

- H+ + H2O + Adenosine -> NH3 + Inosine in the cytosol. Adenosine aminohydrolase (EC 3.5.4.4), encoded by OCPOBL_11065 or OCPOBL_15875.
- Phosphate + Inosine <-> Ribose 1-phosphate + HYXN in the cytosol. inosine:phosphate alpha-D-ribosyltransferase (EC 2.4.2.1), encoded by OCPOBL_14015 or OCPOBL_15865.
- H2O + NAD + HYXN <-> H+ + NADH + XAN in the cytosol. hypoxanthine:NAD+ oxidoreductase (EC 1.17.1.4, 1.1.1.204), encoded by (OCPOBL_03410 or OCPOBL_11555 or OCPOBL_23970 or OCPOBL_26875 or OCPOBL_28685) and OCPOBL_03415 and (OCPOBL_03420 or OCPOBL_11565 or OCPOBL_16630 or OCPOBL_26880).
- H2O + NAD + XAN <-> H+ + NADH + Urate in the cytosol. xanthine:NAD+ oxidoreductase (EC 1.17.1.4, 1.1.1.204), encoded by (OCPOBL_03410 or OCPOBL_11555 or OCPOBL_23970 or OCPOBL_26875 or OCPOBL_28685) and OCPOBL_03415 and OCPOBL_16630.
- Phosphate + Deoxyinosine <-> HYXN + deoxyribose-1-phosphate in the cytosol. Deoxyinosine:orthophosphate ribosyltransferase (EC 2.4.2.1), encoded by OCPOBL_14015 or OCPOBL_15865.
- Phosphate + Deoxyguanosine <-> Guanine + deoxyribose-1-phosphate in the cytosol. Deoxyguanosine:orthophosphate ribosyltransferase (EC 2.4.2.1), encoded by OCPOBL_14015 or OCPOBL_15865.
- Phosphate + Guanosine <-> Ribose 1-phosphate + Guanine in the cytosol. guanosine:phosphate alpha-D-ribosyltransferase (EC 2.4.2.1), encoded by OCPOBL_14015 or OCPOBL_15865.
- Phosphate + Adenosine <-> Adenine + Ribose 1-phosphate in the cytosol. Adenosine:phosphate alpha-D-ribosyltransferase (EC 2.4.2.1), encoded by OCPOBL_14015 or OCPOBL_15865.
- Phosphate + Deoxyadenosine <-> Adenine + deoxyribose-1-phosphate in the cytosol. Deoxyadenosine:orthophosphate ribosyltransferase (EC 2.4.2.1), encoded by OCPOBL_14015 or OCPOBL_15865.
- Phosphate + Deoxyuridine <-> Uracil + deoxyribose-1-phosphate in the cytosol. deoxyuridine:orthophosphate 2-deoxy-D-ribosyltransferase (EC 2.4.2.1), encoded by OCPOBL_14015 or OCPOBL_15865.
- Phosphate + Nebularine <-> Ribose 1-phosphate + Purine in the cytosol. purine-nucleoside:phosphate ribosyltransferase (EC 2.4.2.1), encoded by OCPOBL_14015 or OCPOBL_15865.
- Phosphate + N-Ribosylnicotinamide -> H+ + Ribose 1-phosphate + Nicotinamide in the cytosol. N-Ribosylnicotinamide:orthophosphate ribosyltransferase (EC 2.4.2.1), encoded by OCPOBL_14015 or OCPOBL_15865.
- Phosphate + Nicotinate D-ribonucleoside -> H+ + Ribose 1-phosphate + Niacin in the cytosol. Nicotinate D-ribonucleoside:orthophosphate ribosyltransferase (EC 2.4.2.1), encoded by OCPOBL_14015 or OCPOBL_15865.
- Phosphate + Xanthosine -> Ribose 1-phosphate + XAN in the cytosol. Xanthosine:orthophosphate ribosyltransferase (EC 2.4.2.1), encoded by OCPOBL_14015 or OCPOBL_15865.
- H+ + H2O + Deoxyadenosine -> NH3 + Deoxyinosine in the cytosol. Deoxyadenosine aminohydrolase (EC 3.5.4.4), encoded by OCPOBL_11065 or OCPOBL_15875.

Subsystem: adenosine nucleotides degradation II